Citric Acid Cycle in Escherichia coli str. K-12 substr. MG1655
Subsystem of m9-EX_glc__D_e:10.0-deletion_CraContext_Model (extrevaro/e-merlin), a genome-scale metabolic model of Escherichia coli str. K-12 substr. MG1655. It holds 13 reactions and 19 genes.
The model file names no subsystems; reactions are grouped by the subsystem or pathway that their identifiers have in BiGG, VMH, KEGG or MetaCyc, so a group may be only a fragment of its pathway.

1. Fumarate reductase (FRD3), EC 1.3.99.1
   2-Demethylmenaquinol 8 + Fumarate -> 2-Demethylmenaquinone 8 + Succinate  (cytosol)
   Genes: frdD [b4151] and frdC [b4152] and frdB [b4153] and frdA [b4154]

2. Succinyl-CoA synthetase (ADP-forming) (SUCOAS), EC 6.2.1.5
   ATP C10H12N5O13P3 + CoA + Succinate <-> ADP C10H12N5O10P2 + Phosphate + Succinyl-CoA  (cytosol)
   Genes: sucC [b0728] and sucD [b0729]

3. Fumarase (FUM), EC 4.2.1.2
   Fumarate + H2O <-> L-Malate  (cytosol)
   Genes: fumC [b1611] or fumA [b1612] or fumB [b4122]

4. Malate dehydrogenase (MDH), EC 1.1.1.299, 1.1.1.37
   L-Malate + NAD+ <-> H+ + NADH + Oxaloacetate  (cytosol)
   Genes: mdh [b3236]

5. Citrate synthase (CS), EC 2.3.3.1, 2.3.3.16, 2.3.3.3
   Acetyl-CoA + H2O + Oxaloacetate -> Citrate + CoA + H+  (cytosol)
   Genes: gltA [b0720]

6. Aconitase (half-reaction A, Citrate hydro-lyase) (ACONTa), EC 4.2.1.3
   Citrate <-> Cis-Aconitate + H2O  (cytosol)
   Genes: acnB [b0118] or acnA [b1276]

7. Aconitase (half-reaction B, Isocitrate hydro-lyase) (ACONTb), EC 4.2.1.3
   Cis-Aconitate + H2O <-> Isocitrate  (cytosol)
   Genes: acnB [b0118] or acnA [b1276]

8. Isocitrate dehydrogenase (NADP) (ICDHyr), EC 1.1.1.42
   Isocitrate + NADP+ <-> 2-Oxoglutarate + CO2 + NADPH  (cytosol)
   Genes: icd [b1136]

9. Citrate lyase (CITL), EC 4.1.3.6
   Citrate -> Acetate + Oxaloacetate  (cytosol)
   Genes: citX [b0614] and citF [b0615] and citE [b0616] and citD [b0617]

10. Malate oxidase (MOX), EC 1.1.5.4
   L-Malate + O2 <-> Hydrogen peroxide + Oxaloacetate  (cytosol)

11. Malate dehydrogenase (ubiquinone 8 as acceptor) (MDH2)
   L-Malate + Ubiquinone-8 -> Oxaloacetate + Ubiquinol-8  (cytosol)
   Genes: mqo [b2210]

12. Malate dehydrogenase (menaquinone 8 as acceptor) (MDH3)
   L-Malate + Menaquinone 8 -> Menaquinol 8 + Oxaloacetate  (cytosol)
   Genes: mqo [b2210]

13. Fumarate reductase (FRD2)
   Fumarate + Menaquinol 8 -> Menaquinone 8 + Succinate  (cytosol)
   Genes: frdD [b4151] and frdC [b4152] and frdB [b4153] and frdA [b4154]